C5-Branched dibasic acid metabolism in Yarrowia lipolytica
Subsystem of v4.1.2 (Halion1/dFBA-Y.lipo), a genome-scale metabolic model of Yarrowia lipolytica. It holds 3 reactions and 3 genes.

- 2-oxobutanoate + H+ + pyruvate -> (S)-2-acetyl-2-hydroxybutanoate + carbon dioxide in the mitochondrion. 2-aceto-2-hydroxybutanoate synthase (EC 2.2.1.6), encoded by YALI0C00253g or (YALI0C09636g and YALI0C00253g). PMID 8972574. Reaction included due to orthology and bidirectional BLAST with S. cerevisiae gene, added by getModelFromHomology, manual curated grRules
- (2R,3S)-3-isopropylmalate + NAD -> (2S)-2-isopropyl-3-oxosuccinate + H+ + NADH in the cytoplasm. 3-isopropylmalate dehydrogenase (EC 1.1.1.85), encoded by YALI0C00407g. PMID 6297759. Identified by MENECO to produce biomass components
- H+ + 2 pyruvate -> 2-acetyllactic acid + carbon dioxide in the mitochondrion. acetolactate synthase (EC 2.2.1.6), encoded by YALI0C00253g or (YALI0C09636g and YALI0C00253g). PMID 8972574. Reaction included due to orthology and bidirectional BLAST with S. cerevisiae gene, added by getModelFromHomology, manual curated grRules

Genes: YALI0C00253g, YALI0C09636g, YALI0C00407g